AGORA2 Escherichia coli KTE102: Pyruvate metabolism
Organism: Escherichia coli KTE102
31 reactions and 64 genes.

reaction | equation | compartment | EC | gene rule | PMID
3SCITMCOAHL: L-Citramalyl-CoA hydro-lyase | (3S)-citramalyl-CoA(5-) ⇌ H2O + itaconyl-CoA(5-) | cytosol | - | A1WO_RS19760 | -
AACGLYDH: aldehyde dehydrogenase (aminoacetaldehyde, nad[c]) | Aminoacetaldehyde + H2O + NAD+ ⇌ Glycine + 2 H+ + NADH | cytosol | 1.2.1.3 | WP_071603492.1 or WP_001075711.1 or WP_071603536.1 or WP_016244588.1 or WP_000153502.1 | -
ACTNR: (R)-Acetoin racemase | (R)-Acetoin ⇌ (S)-Acetoin | cytosol | - | WP_000816280.1 or A1WO_RS21450 | -
AKGS: 2-Oxogluterate synthase | CO2 + NADH + Succinyl-CoA → 2-Oxoglutarate + CoA + NAD+ | cytosol | 1.2.4.2, 1.8.1.4, 2.3.1.61 | A1WO_RS12670 or A1WO_RS12665 | -
ALCD19: alcohol dehydrogenase (glycerol) | D-Glyceraldehyde + H+ + NADH ⇌ Glycerol + NAD+ | cytosol | 1.1.1.1 | A1WO_RS08965 or WP_000855625.1 or WP_024191444.1 or A1WO_RS0122995 or A1WO_RS09980 or A1WO_RS16490 | -
LCADi: Lactaldehyde Dehydrogenase | H2O + (S)-lactaldehyde + NAD+ → 2 H+ + L-lactate + NADH | cytosol | 1.2.1.22 | A1WO_RS09260 | -
LACL: S lactate acetaldehyde lyase formate forming | L-lactate → Acetaldehyde + Formate | cytosol | - | A1WO_RS15995 | -
ACALD: acetaldehyde dehydrogenase (acetylating) | Acetaldehyde + CoA + NAD+ ⇌ Acetyl-CoA + H+ + NADH | cytosol | 1.2.1.10 | A1WO_RS09980 or A1WO_RS04040 or WP_000044314.1 | -
ACCOACL: Acetyl-CoA:carbon-dioxide ligase (ADP-forming) | Acetyl-CoA + Carboxybiotin-carboxyl-carrier protein → Holocarboxylase (biotin covalent bound to Lys residue of apoC) + Malonyl-CoA | cytosol | 6.4.1.2 | A1WO_RS15055 and A1WO_RS04620 | -
POR4: Pyruvate-flavodoxin oxidoreductase (EC 1.2.7.-) | Acetyl-CoA + CO2 + Reduced ferredoxin ⇌ CoA + Oxidized ferredoxin + H+ + Pyruvate | cytosol | 1.2.7.1 | A1WO_RS09325 | -
HOHPL: 4-hydroxy-2-oxohexanoate pyruvate-lyase (propanal-forming) | Propanal + Pyruvate ⇌ 4-Hydroxy-2-oxohexanoate | cytosol | - | WP_001013499.1 or A1WO_RS14560 | -
LDH_D: D-Lactate Dehydrogenase | D-lactate + NAD+ ⇌ H+ + NADH + Pyruvate | cytosol | 1.1.1.28 | (A1WO_RS09310 or A1WO_RS05525 or WP_016244843.1) or (A1WO_RS09310 or WP_016244843.1 or A1WO_RS05525) | -
PFL: pyruvate formate lyase | CoA + Pyruvate → Acetyl-CoA + Formate | cytosol | 2.3.1.54 | (A1WO_RS26605 or A1WO_RS18495 or A1WO_RS12195 or A1WO_RS00885) or (A1WO_RS18490 or A1WO_RS12190 or A1WO_RS11780) | -
PTAr: phosphotransacetylase | Acetyl-CoA + phosphate ⇌ Acetyl phosphate + CoA | cytosol | 2.3.1.8 | WP_000086722.1 or A1WO_RS04715 | -
ACKr: acetate kinase | Acetate + ATP ⇌ Acetyl phosphate + ADP | cytosol | 2.7.2.1 | (A1WO_RS00880 or WP_000095707.1 or A1WO_RS04720) or (WP_001297162.1 or A1WO_RS00880) | -
ACYP_2: acylphosphatase (2) | Acetyl phosphate + H2O → Acetate + H+ + phosphate | cytosol | 3.6.1.7 | A1WO_RS11445 | -
PPIACPT: Pyrophosphate:acetate phosphotransferase | Acetate + Diphosphate → Acetyl phosphate + phosphate | cytosol | - | WP_001564269.1 or WP_016244329.1 or A1WO_RS13775 or A1WO_RS17405 | -
FHL: Formate-hydrogen lyase | Formate + H+ → CO2 + Hydrogen | cytosol | 1.2.1.2, 1.12.1.2 | - | -
L_LACD: L-Lactate dehydrogenase, irreversible | 2 Ferricytochrome c + L-lactate → 2 Ferrocytochrome C + 2 H+ + Pyruvate | cytosol | - | A1WO_RS20355 | -
L_LACD2: L-Lactate dehydrogenase (ubiquinone) | L-lactate + Ubiquinone-8 → Pyruvate + Ubiquinol-8 | cytosol | 1.1.2.3 | A1WO_RS20355 | -
L_LACD3: L-Lactate dehydrogenase (menaquinone) | L-lactate + Menaquinone 8 → Menaquinol 8 + Pyruvate | cytosol | 1.1.2.3 | A1WO_RS20355 | -
LCAR2: Lactaldehyde reductase (glycolaldehyde) | glycolaldehyde + H+ + NADH ⇌ 1,2-Ethanediol + NAD+ | cytosol | - | A1WO_RS02185 or WP_000013588.1 | -
ME2: Malic Enzyme (NADP) | L-malate + NADP+ → CO2 + NADPH + Pyruvate | cytosol | 1.1.1.40 | A1WO_RS04000 or WP_000342642.1 | -
DHAPT: Dihydroxyacetone phosphotransferase | glycerone + Phosphoenolpyruvate → Dihydroxyacetone phosphate + Pyruvate | cytosol | 2.7.1.121 | A1WO_RS10175 or A1WO_RS10175 or A1WO_RS10175 or A1WO_RS10170 or A1WO_RS10175 or A1WO_RS10165 | -
MGSA: Methylglyoxal Synthase | Dihydroxyacetone phosphate → methylglyoxal + phosphate | cytosol | 4.2.3.3 | WP_000424181.1 or A1WO_RS11470 | -
LGTHL: Lactoylglutathione Lyase | Reduced glutathione + methylglyoxal → (R)-S-lactoylglutathionate(1-) | cytosol | 4.4.1.5 | A1WO_RS08285 or WP_001237796.1 | -
GLYOX: Hydroxyacylglutathione Hydrolase | H2O + (R)-S-lactoylglutathionate(1-) → Reduced glutathione + H+ + D-lactate | cytosol | 3.1.2.6 | WP_001052720.1 or A1WO_RS14915 | -
D_LACD: D-Lactate dehydrogenase irreversible | 2 Ferricytochrome c + D-lactate → 2 Ferrocytochrome C + 2 H+ + Pyruvate | cytosol | 1.1.2.4, 1.1.2.5 | A1WO_RS09310 or WP_016244843.1 or A1WO_RS05525 | -
LDH_D2: D-lactate dehydrogenase | D-lactate + Ubiquinone-8 → Pyruvate + Ubiquinol-8 | cytosol | 1.1.2.4 | WP_016244843.1 or A1WO_RS05525 or A1WO_RS09310 | -
PPC: phosphoenolpyruvate carboxylase | CO2 + H2O + Phosphoenolpyruvate → H+ + Oxaloacetate + phosphate | cytosol | 4.1.1.31 | WP_001005586.1 or A1WO_RS18470 | -
PPIOAACL: Pyrophosphate:oxaloacetate carboxy-lyase (transphosphorylating) | Oxaloacetate + Diphosphate → CO2 + Phosphoenolpyruvate + phosphate | cytosol | - | A1WO_RS01800 or WP_000122063.1 | -

Genes: A1WO_RS19760, WP_071603492.1, WP_001075711.1, WP_071603536.1, WP_016244588.1, WP_000153502.1, A1WO_RS09980, A1WO_RS04040, WP_000044314.1, A1WO_RS15055, A1WO_RS04620, A1WO_RS00880, WP_000095707.1, A1WO_RS04720, WP_001297162.1, WP_000816280.1, A1WO_RS21450, A1WO_RS11445, A1WO_RS12670, A1WO_RS12665, A1WO_RS08965, WP_000855625.1, WP_024191444.1, A1WO_RS0122995, A1WO_RS16490, A1WO_RS10175, A1WO_RS10170, A1WO_RS10165, A1WO_RS09310, WP_016244843.1, A1WO_RS05525, WP_001052720.1, A1WO_RS14915, WP_001013499.1, A1WO_RS14560, A1WO_RS15995, A1WO_RS09260, A1WO_RS02185, WP_000013588.1, A1WO_RS08285, WP_001237796.1, A1WO_RS20355, A1WO_RS04000, WP_000342642.1, WP_000424181.1, A1WO_RS11470, A1WO_RS26605, A1WO_RS18495, A1WO_RS12195, A1WO_RS00885, A1WO_RS18490, A1WO_RS12190, A1WO_RS11780, A1WO_RS09325, WP_001005586.1, A1WO_RS18470, WP_001564269.1, WP_016244329.1, A1WO_RS13775, A1WO_RS17405, A1WO_RS01800, WP_000122063.1, WP_000086722.1, A1WO_RS04715